One subsystem of A_muciniphila_BAA835 (cumbof/muODE), a genome-scale metabolic model of an organism or community that the file does not name: 3 reactions and 1 gene.

- 2-Oxoglutarate + Putrescine → L-Glutamate + 4-Aminobutanal in the cytosol. putrescine:2-oxoglutarate aminotransferase (EC 2.6.1.82), encoded by NC_010655_1_496.
- 2-Oxoglutarate + 5-Aminopentanoate ⇌ L-Glutamate + 5-Oxopentanoate in the cytosol. 5-Aminopentanoate:2-oxoglutarate aminotransferase (EC 2.6.1.48), encoded by NC_010655_1_496.
- 4-Aminobutanal ⇌ H2O + 1-Pyrroline in the cytosol. rxn05118 (EC 2.6.1.82), encoded by NC_010655_1_496.

Subsystem: L-lysine degradation I